Metabolic pathways - Limosilactobacillus fermentum F-6 (part 4 of 4)
KEGG pathway lff01100
Organism: Limosilactobacillus fermentum F-6 (Prokaryotes > Bacteria > Bacilli > Limosilactobacillus)
Genes are placed on KEGG's reference pathway by orthology. The organism may not use every step.

Further reactions:
* meso-2,6-Diaminoheptanedioate <=> UDP-N-acetylmuramoyl-L-alanyl-gamma-D-glutamyl-meso-2,6-diaminopimelate. ATP + UDP-N-acetylmuramoyl-L-alanyl-D-glutamate + meso-2,6-Diaminoheptanedioate <=> ADP + Orthophosphate + UDP-N-acetylmuramoyl-L-alanyl-gamma-D-glutamyl-meso-2,6-diaminopimelate (R02788, EC 6.3.2.13). Catalysed by UDP-N-acetylmuramoyl-L-alanyl-D-glutamate--2,6-diaminopimelate ligase: murE (LBFF_2026).
* UDP-N-acetylmuramoyl-L-alanyl-gamma-D-glutamyl-meso-2,6-diaminopimelate <=> UDP-N-acetylmuramoyl-L-alanyl-D-glutamyl-6-carboxy-L-lysyl-D-alanyl-D-alanine. ATP + UDP-N-acetylmuramoyl-L-alanyl-gamma-D-glutamyl-meso-2,6-diaminopimelate + D-Alanyl-D-alanine <=> ADP + Orthophosphate + UDP-N-acetylmuramoyl-L-alanyl-D-glutamyl-6-carboxy-L-lysyl-D-alanyl-D-alanine (R04617, EC 6.3.2.10). Catalysed by UDP-N-acetylmuramoyl-tripeptide--D-alanyl-D-alanine ligase: LBFF_0229.
* UDP-N-acetylmuramoyl-L-alanyl-D-glutamyl-6-carboxy-L-lysyl-D-alanyl-D-alanine <=> Undecaprenyl-diphospho-N-acetylmuramoyl-L-alanyl-D-glutamyl-meso-2,6-diaminopimeloyl-D-alanyl-D-alanine. UDP-N-acetylmuramoyl-L-alanyl-D-glutamyl-6-carboxy-L-lysyl-D-alanyl-D-alanine + di-trans,poly-cis-Undecaprenyl phosphate <=> UMP + Undecaprenyl-diphospho-N-acetylmuramoyl-L-alanyl-D-glutamyl-meso-2,6-diaminopimeloyl-D-alanyl-D-alanine (R05630, EC 2.7.8.13). Catalysed by phospho-N-acetylmuramoyl-pentapeptide-transferase: mraY (LBFF_0591).
* Undecaprenyl-diphospho-N-acetylmuramoyl-L-alanyl-D-glutamyl-meso-2,6-diaminopimeloyl-D-alanyl-D-alanine <=> Undecaprenyl-diphospho-N-acetylmuramoyl-(N-acetylglucosamine)-L-alanyl-D-glutamyl-meso-2,6-diaminopimeloyl-D-alanyl-D-alanine. Undecaprenyl-diphospho-N-acetylmuramoyl-L-alanyl-D-glutamyl-meso-2,6-diaminopimeloyl-D-alanyl-D-alanine + UDP-N-acetyl-alpha-D-glucosamine <=> Undecaprenyl-diphospho-N-acetylmuramoyl-(N-acetylglucosamine)-L-alanyl-D-glutamyl-meso-2,6-diaminopimeloyl-D-alanyl-D-alanine + UDP (R05032, EC 2.4.1.227). Catalysed by UDP-N-acetylglucosamine--N-acetylmuramyl-(pentapeptide) pyrophosphoryl-undecaprenol N-acetylglucosamine transferase: murG (LBFF_0593).
* Sucrose <=> D-Glucose + D-Fructose. Sucrose + H2O <=> D-Fructose + D-Glucose (R00801, EC 3.2.1.10, 3.2.1.26). Catalysed by oligo-1,6-glucosidase: LBFF_0754; beta-fructofuranosidase: LBFF_1745.
* L-Gulonate <=> D-Fructuronate. L-Gulonate + NAD+ <=> D-Fructuronate + NADH + H+ (R10848, EC 1.1.1.380). Catalysed by L-gulonate 5-dehydrogenase: LBFF_2016.
* O-Succinyl-L-homoserine <=> 2-Oxobutanoate. O-Succinyl-L-homoserine + H2O <=> 2-Oxobutanoate + Succinate + Ammonia (R00999, EC 2.5.1.48). Catalysed by cystathionine gamma-synthase: LBFF_0856.
* O-Succinyl-L-homoserine <=> L-Homocysteine. O-Succinyl-L-homoserine + Hydrogen sulfide <=> L-Homocysteine + Succinate (R01288, EC 2.5.1.48). Catalysed by cystathionine gamma-synthase: LBFF_0856.
* Nicotinate D-ribonucleotide <=> Nicotinate. Nicotinate D-ribonucleotide + Diphosphate + ADP + Orthophosphate <=> Nicotinate + 5-Phospho-alpha-D-ribose 1-diphosphate + ATP + H2O + H+ (R01724, EC 6.3.4.21). Catalysed by nicotinate phosphoribosyltransferase: LBFF_0263, LBFF_1512.
* NAD+ <=> NADP+. ATP + NAD+ <=> ADP + NADP+ (R00104, EC 2.7.1.23). Catalysed by NAD+ kinase: ppnK (LBFF_0580).
* NAD+ <=> Nicotinamide. NAD+ + Histone N6-acetyl-L-lysine + H2O <=> Nicotinamide + Histone-L-lysine + O-Acetyl-ADP-ribose + H+ (R10633, EC 2.3.1.286). Catalysed by NAD-dependent protein deacetylase/lipoamidase: LBFF_0198.
* NAD+ <=> Nicotinamide. NAD+ + Protein N6-acetyl-L-lysine + H2O <=> Nicotinamide + Protein lysine + O-Acetyl-ADP-ribose + H+ (R10634, EC 2.3.1.286). Catalysed by NAD-dependent protein deacetylase/lipoamidase: LBFF_0198.
* dGDP <=> dGTP. dGTP + Pyruvate <=> dGDP + Phosphoenolpyruvate (R01858, EC 2.7.1.40). Catalysed by pyruvate kinase: LBFF_0917.
* dGDP <=> dGMP. ATP + dGMP <=> ADP + dGDP (R02090, EC 2.7.4.8). Catalysed by guanylate kinase: gmk, LBFF_1841.
* dCDP <=> dCMP. ATP + dCMP <=> ADP + dCDP (R01665, EC 2.7.4.25). Catalysed by CMP/dCMP kinase: LBFF_0928.
* L-Alanine <=> Pyruvate. L-Alanine + NAD+ + H2O <=> Pyruvate + Ammonia + NADH + H+ (R00396, EC 1.4.1.1). Catalysed by alanine dehydrogenase: LBFF_0991.
* L-Alanine <=> D-Alanine (R00401, EC 5.1.1.1). Catalysed by alanine racemase: LBFF_0232.
* L-Citrulline <=> L-Arginine. L-Arginine + H2O <=> L-Citrulline + Ammonia (R00552, EC 3.5.3.6). Catalysed by arginine deiminase: LBFF_0320.
* Pyridoxamine phosphate <=> Pyridoxamine. ATP + Pyridoxamine <=> ADP + Pyridoxamine phosphate (R02493, EC 2.7.1.35). Catalysed by pyridoxine kinase: LBFF_1003.
* D-Gluconic acid <=> 6-Phospho-D-gluconate. ATP + D-Gluconic acid <=> ADP + 6-Phospho-D-gluconate (R01737, EC 2.7.1.12). Catalysed by gluconokinase: LBFF_1153.
* 2-Dehydro-3-deoxy-D-gluconate <=> (4S)-4,6-Dihydroxy-2,5-dioxohexanoate. 2-Dehydro-3-deoxy-D-gluconate + NAD+ <=> (4S)-4,6-Dihydroxy-2,5-dioxohexanoate + NADH + H+ (R01542, EC 1.1.1.127). Catalysed by 2-dehydro-3-deoxy-D-gluconate 5-dehydrogenase: LBFF_1948.
* O-Phospho-L-serine <=> L-Cysteine. O-Phospho-L-serine + Hydrogen sulfide <=> L-Cysteine + Orthophosphate (R07274, EC 2.5.1.47). Catalysed by cysteine synthase: LBFF_0369, LBFF_1067.
* Thymidine <=> dTMP. ATP + Thymidine <=> ADP + dTMP (R01567, EC 2.7.1.21). Catalysed by thymidine kinase: LBFF_0466.
* Biotin <=> Biotinyl-5'-AMP. ATP + Biotin <=> Diphosphate + Biotinyl-5'-AMP (R01074, EC 6.3.4.15). Catalysed by BirA family transcriptional regulator, biotin operon repressor / biotin---[acetyl-CoA-carboxylase] ligase: LBFF_0342.
* Biotinyl-5'-AMP <=> Holo-[carboxylase]. Biotinyl-5'-AMP + Apo-[carboxylase] <=> AMP + Holo-[carboxylase] (R05145, EC 6.3.4.15). Catalysed by BirA family transcriptional regulator, biotin operon repressor / biotin---[acetyl-CoA-carboxylase] ligase: LBFF_0342.
* HCO3- <=> CO2. HCO3- + H+ <=> CO2 + H2O (R10092, EC 4.2.1.1). Catalysed by carbonic anhydrase: LBFF_1277.
* (S)-Ureidoglycine <=> Glycine. (S)-Ureidoglycine + Glyoxylate <=> Glycine + Oxalureate (R10908, EC 2.6.1.112). Catalysed by (S)-ureidoglycine---glyoxylate transaminase: LBFF_0173.
* Maltose <=> D-Glucose. Maltose + Orthophosphate <=> D-Glucose + beta-D-Glucose 1-phosphate (R01555, EC 2.4.1.8). Catalysed by maltose phosphorylase: LBFF_0026.
* Tetrahydrobiopterin <=> 7,8-Dihydrobiopterin. Tetrahydrobiopterin + NADP+ <=> 7,8-Dihydrobiopterin + NADPH + H+ (R11765, EC 1.5.1.3). Catalysed by dihydrofolate reductase: LBFF_0937.
* Reduced FMN <=> FMN. Reduced FMN + NADP+ <=> FMN + NADPH + H+ (R05706, EC 1.5.1.38). Catalysed by FMN reductase (NADPH): LBFF_0190.
* Molybdoenzyme molybdenum cofactor <=> Guanylyl molybdenum cofactor. Molybdoenzyme molybdenum cofactor + GTP <=> Guanylyl molybdenum cofactor + Diphosphate (R11581, EC 2.7.7.77). Catalysed by molybdenum cofactor guanylyltransferase: LBFF_1172.
* 5-Oxoproline <=> L-Glutamate. ATP + 5-Oxoproline + 2 H2O <=> ADP + Orthophosphate + L-Glutamate (R00251, EC 3.5.2.9). Catalysed by 5-oxoprolinase (ATP-hydrolysing) subunit A: LBFF_1781.
* Propanoate <=> Propanoyl phosphate. ATP + Propanoate <=> ADP + Propanoyl phosphate (R01353, EC 2.7.2.1). Catalysed by acetate kinase: LBFF_0568.
* myo-Inositol 4-phosphate <=> myo-Inositol. myo-Inositol 4-phosphate + H2O <=> myo-Inositol + Orthophosphate (R01186, EC 3.1.3.25). Catalysed by myo-inositol-1(or 4)-monophosphatase: LBFF_0622.
* Glycerone <=> Glycerol. Glycerol + NAD+ <=> Glycerone + NADH + H+ (R01034, EC 1.1.1.6). Catalysed by glycerol dehydrogenase: LBFF_0662.
* 3,4-Dihydroxymandelaldehyde <=> 3,4-Dihydroxyphenylethyleneglycol. 3,4-Dihydroxyphenylethyleneglycol + NAD+ <=> 3,4-Dihydroxymandelaldehyde + NADH + H+ (R04880, EC 1.1.1.1). Catalysed by acetaldehyde dehydrogenase / alcohol dehydrogenase: LBFF_0296; alcohol dehydrogenase, propanol-preferring: LBFF_1684, LBFF_1744.
* Creatinine <=> N-Methylhydantoin. Creatinine + H2O <=> N-Methylhydantoin + Ammonia (R02922, EC 3.5.4.21). Catalysed by cytosine/creatinine deaminase: LBFF_0967.
* 3'-Phosphoadenylyl sulfate <=> Adenylyl sulfate. 3'-Phosphoadenylyl sulfate + H2O <=> Adenylyl sulfate + Orthophosphate (R00508, EC 3.1.3.7). Catalysed by bifunctional oligoribonuclease and PAP phosphatase NrnA: LBFF_0535.
* Galactitol <=> Galactitol 1-phosphate. Galactitol + Protein N(pi)-phospho-L-histidine <=> Galactitol 1-phosphate + Protein histidine (R05570, EC 2.7.1.200). Catalysed by galactitol PTS system EIIC component: LBFF_1927.
* UDP-L-arabinose <=> UDP-L-arabinofuranose (R09009, EC 5.4.99.9). Catalysed by UDP-galactopyranose mutase: LBFF_1545.
* Lactose <=> alpha-D-Glucose + D-Galactose. Lactose + H2O <=> alpha-D-Glucose + D-Galactose (R01678, EC 3.2.1.23). Catalysed by beta-galactosidase: LBFF_0268, LBFF_0269.
* Raffinose <=> Sucrose. Raffinose + H2O <=> D-Galactose + Sucrose (R01103, EC 3.2.1.22). Catalysed by alpha-galactosidase: LBFF_1972, LBFF_1977.
* Raffinose <=> Melibiose. Raffinose + H2O <=> Melibiose + D-Fructose (R02410, EC 3.2.1.26). Catalysed by beta-fructofuranosidase: LBFF_1745.
* Melibiose <=> D-Glucose. Melibiose + H2O <=> D-Galactose + D-Glucose (R01101, EC 3.2.1.22). Catalysed by alpha-galactosidase: LBFF_1972, LBFF_1977.
* Stachyose <=> D-Gal alpha 1->6D-Gal alpha 1->6D-Glucose. Stachyose + H2O <=> D-Gal alpha 1->6D-Gal alpha 1->6D-Glucose + D-Fructose (R03635, EC 3.2.1.26). Catalysed by beta-fructofuranosidase: LBFF_1745.
* D-Gal alpha 1->6D-Gal alpha 1->6D-Glucose <=> D-Galactose. D-Gal alpha 1->6D-Gal alpha 1->6D-Glucose + H2O <=> D-Galactose + Melibiose (R05549, EC 3.2.1.22). Catalysed by alpha-galactosidase: LBFF_1972, LBFF_1977.
* Raffinose <=> Stachyose. Stachyose + H2O <=> Raffinose + D-Galactose (R03634, EC 3.2.1.22). Catalysed by alpha-galactosidase: LBFF_1972, LBFF_1977.
* sn-Glycerol 3-phosphate <=> Glycerone phosphate. sn-Glycerol 3-phosphate + NAD+ <=> Glycerone phosphate + NADH + H+ (R00842, EC 1.1.1.94). Catalysed by glycerol-3-phosphate dehydrogenase (NAD(P)+): gpsA (LBFF_0359).
* sn-Glycerol 3-phosphate <=> Glycerone phosphate. sn-Glycerol 3-phosphate + NADP+ <=> Glycerone phosphate + NADPH + H+ (R00844, EC 1.1.1.94). Catalysed by glycerol-3-phosphate dehydrogenase (NAD(P)+): gpsA.
* sn-Glycerol 3-phosphate <=> Glycerol. ATP + Glycerol <=> ADP + sn-Glycerol 3-phosphate (R00847, EC 2.7.1.30). Catalysed by glycerol kinase: LBFF_1231.
* sn-Glycerol 3-phosphate <=> 1-Acyl-sn-glycerol 3-phosphate. Acyl phosphate + sn-Glycerol 3-phosphate <=> 1-Acyl-sn-glycerol 3-phosphate + Orthophosphate (R12241, EC 2.3.1.275). Catalysed by acyl phosphate:glycerol-3-phosphate acyltransferase: LBFF_0951.
* 1,2-Diacyl-sn-glycerol <=> Phosphatidate. ATP + 1,2-Diacyl-sn-glycerol <=> ADP + Phosphatidate (R02240, EC 2.7.1.107). Catalysed by diacylglycerol kinase (ATP): LBFF_1614.
* Diglucosyldiacylglycerol <=> Glycerophosphoglycoglycerolipid. Phosphatidylglycerol + Diglucosyldiacylglycerol <=> 1,2-Diacyl-sn-glycerol + Glycerophosphoglycoglycerolipid (R05081, EC 2.7.8.20). Catalysed by lipoteichoic acid synthase: LBFF_1825, LBFF_1878.
* 1,2-Diacyl-sn-glycerol <=> 1,2-Diacyl-3-alpha-D-glucosyl-sn-glycerol. UDP-glucose + 1,2-Diacyl-sn-glycerol <=> UDP + 1,2-Diacyl-3-alpha-D-glucosyl-sn-glycerol (R10850, EC 2.4.1.337). Catalysed by 1,2-diacylglycerol 3-alpha-glucosyltransferase: LBFF_1505.
* alpha-Kojibiosyldiacylglycerol <=> Glycerophosphoglycoglycerolipid. Phosphatidylglycerol + alpha-Kojibiosyldiacylglycerol <=> 1,2-Diacyl-sn-glycerol + Glycerophosphoglycoglycerolipid (R10849, EC 2.7.8.20). Catalysed by lipoteichoic acid synthase: LBFF_1825, LBFF_1878.
* Lactosylceramide <=> Globotriaosylceramide. H2O + Globotriaosylceramide <=> D-Galactose + Lactosylceramide (R05961, EC 3.2.1.22). Catalysed by alpha-galactosidase: LBFF_1972, LBFF_1977.
* CDP-diacylglycerol <=> Phosphatidylglycerophosphate. CDP-diacylglycerol + sn-Glycerol 3-phosphate <=> CMP + Phosphatidylglycerophosphate (R01801, EC 2.7.8.5). Catalysed by CDP-diacylglycerol---glycerol-3-phosphate 3-phosphatidyltransferase: LBFF_0525.
* Phosphatidylglycerophosphate <=> Phosphatidylglycerol. Phosphatidylglycerophosphate + H2O <=> Phosphatidylglycerol + Orthophosphate (R02029, EC 3.1.3.27). Catalysed by phosphatidylglycerophosphatase: LBFF_1420.
* Cardiolipin <=> Phosphatidylglycerol. 2 Phosphatidylglycerol <=> Cardiolipin + Glycerol (R07390, EC 2.7.8.-). Catalysed by cardiolipin synthase A/B: LBFF_0035, LBFF_0462.
* D-Glucose 6-phosphate <=> D-Glucose. ATP + D-Glucose <=> ADP + D-Glucose 6-phosphate (R00299, EC 2.7.1.2). Catalysed by glucokinase: LBFF_1392.
* D-Glucose 6-phosphate <=> D-Fructose 6-phosphate (R00771, EC 5.3.1.9). Catalysed by glucose-6-phosphate isomerase: LBFF_1865.
* Lactosylceramide <=> Glucosylceramide. Lactosylceramide + H2O <=> Glucosylceramide + D-Galactose (R03355, EC 3.2.1.23). Catalysed by beta-galactosidase: LBFF_0268, LBFF_0269.
* Cys-Gly <=> Glycine + L-Cysteine. Cys-Gly + H2O <=> L-Cysteine + Glycine (R00899, EC 3.4.11.2). Catalysed by aminopeptidase N: LBFF_0187.
* R-S-Cysteinylglycine <=> S-Substituted L-cysteine. R-S-Cysteinylglycine + H2O <=> S-Substituted L-cysteine + Glycine (R04951, EC 3.4.11.2). Catalysed by aminopeptidase N: LBFF_0187.
* Glutathione disulfide <=> Glutathione. 2 Glutathione + NADP+ <=> Glutathione disulfide + NADPH + H+ (R00115, EC 1.8.1.7). Catalysed by glutathione reductase (NADPH): LBFF_1784.
* Peptide <=> L-Proline. Peptide + H2O <=> L-Proline + Peptide (R00135, EC 3.4.11.5). Catalysed by proline iminopeptidase: LBFF_1849.
* L-Asparagine <=> L-Aspartate. ATP + L-Aspartate + Ammonia <=> AMP + Diphosphate + L-Asparagine (R00483, EC 6.3.1.1). Catalysed by aspartate--ammonia ligase: LBFF_1769.
* L-Asparagine <=> L-Aspartate. ATP + L-Aspartate + L-Glutamine + H2O <=> AMP + Diphosphate + L-Asparagine + L-Glutamate (R00578, EC 6.3.5.4). Catalysed by asparagine synthase (glutamine-hydrolysing): asnB (LBFF_0672), LBFF_2028.
* ITP <=> IMP. ITP + H2O <=> IMP + Diphosphate (R00720, EC 3.6.1.66). Catalysed by XTP/dITP diphosphohydrolase: LBFF_0548, LBFF_1451.
* ITP <=> IDP. ATP + IDP <=> ADP + ITP (R00722, EC 2.7.4.6). Catalysed by nucleoside-diphosphate kinase: LBFF_1100.
* Ethanol <=> Acetaldehyde. Ethanol + NAD+ <=> Acetaldehyde + NADH + H+ (R00754, EC 1.1.1.1). Catalysed by acetaldehyde dehydrogenase / alcohol dehydrogenase: LBFF_0296; alcohol dehydrogenase, propanol-preferring: LBFF_1684, LBFF_1744.
* P1,P4-Bis(5'-uridyl) tetraphosphate <=> UTP. P1,P4-Bis(5'-uridyl) tetraphosphate + H2O <=> UTP + UMP (R00969, EC 3.6.1.17). Catalysed by bis(5'-nucleosidyl)-tetraphosphatase: LBFF_1842.
* D-Ribose <=> D-Ribose 5-phosphate. ATP + D-Ribose <=> ADP + D-Ribose 5-phosphate (R01051, EC 2.7.1.15). Catalysed by ribokinase: LBFF_1868, LBFF_1922, LBFF_1926.
* ADP-ribose <=> D-Ribose 5-phosphate. ADP-ribose + H2O <=> AMP + D-Ribose 5-phosphate (R01054, EC 3.6.1.13, 3.6.1.-). Catalysed by ADP-ribose diphosphatase: LBFF_0603.
* Butanal <=> Butanoyl-CoA. Butanal + CoA + NAD+ <=> Butanoyl-CoA + NADH + H+ (R01172, EC 1.2.1.10). Catalysed by acetaldehyde dehydrogenase / alcohol dehydrogenase: LBFF_0296.
* P1,P4-Bis(5'-guanosyl) tetraphosphate <=> GTP. P1,P4-Bis(5'-guanosyl) tetraphosphate + H2O <=> GTP + GMP (R01232, EC 3.6.1.17). Catalysed by bis(5'-nucleosidyl)-tetraphosphatase: LBFF_1842.
* 2-Oxosuccinamate <=> Oxaloacetate. 2-Oxosuccinamate + H2O <=> Oxaloacetate + Ammonia (R00348, EC 3.5.1.3). Catalysed by omega-amidase: LBFF_0361.
* Acyl-[acyl-carrier protein] <=> trans-2,3-Dehydroacyl-[acyl-carrier protein]. Acyl-[acyl-carrier protein] + NADP+ <=> trans-2,3-Dehydroacyl-[acyl-carrier protein] + NADPH + H+ (R01404, EC 1.3.1.10). Catalysed by enoyl-[acyl-carrier protein] reductase I: LBFF_0340.
* 5-Methylcytosine <=> Thymine. 5-Methylcytosine + H2O <=> Thymine + Ammonia (R01411, EC 3.5.4.1). Catalysed by cytosine/creatinine deaminase: LBFF_0967.
* O-Acetyl-L-homoserine <=> L-Homoserine. Acetyl-CoA + L-Homoserine <=> CoA + O-Acetyl-L-homoserine (R01776, EC 2.3.1.31). Catalysed by homoserine O-succinyltransferase/O-acetyltransferase: LBFF_0869.
* O-Acetyl-L-homoserine <=> L-Homocysteine. O-Acetyl-L-homoserine + Thiosulfate + Thioredoxin + H+ <=> L-Homocysteine + Sulfite + Thioredoxin disulfide + Acetate (R02026). Catalysed by cystathionine gamma-synthase: LBFF_0856.
* (S)-Lactaldehyde <=> Methylglyoxal. (S)-Lactaldehyde + NAD+ <=> Methylglyoxal + NADH + H+ (R10715, EC 1.1.1.6). Catalysed by glycerol dehydrogenase: LBFF_0662.
* Nicotinamide D-ribonucleotide <=> NAD+. ATP + Nicotinamide D-ribonucleotide <=> Diphosphate + NAD+ (R00137, EC 2.7.7.18). Catalysed by nicotinate-nucleotide adenylyltransferase: LBFF_1417.
* Propane-1-ol <=> Propanal. Propane-1-ol + NAD+ <=> Propanal + NADH + H+ (R02377, EC 1.1.1.202). Catalysed by 1,3-propanediol dehydrogenase: LBFF_0758.
* Deoxyuridine <=> dUMP. ATP + Deoxyuridine <=> ADP + dUMP (R02099, EC 2.7.1.21). Catalysed by thymidine kinase: LBFF_0466.
* (R)-S-Lactoylglutathione <=> Methylglyoxal. (R)-S-Lactoylglutathione <=> Glutathione + Methylglyoxal (R02530, EC 4.4.1.5). Catalysed by lactoylglutathione lyase: LBFF_0498.
* beta-D-Fructose 6-phosphate <=> alpha-D-Glucose 6-phosphate. alpha-D-Glucose 6-phosphate <=> beta-D-Fructose 6-phosphate (R02740, EC 5.3.1.9). Catalysed by glucose-6-phosphate isomerase: LBFF_1865.
* 2-Deoxy-D-ribose 5-phosphate <=> D-Glyceraldehyde 3-phosphate. 2-Deoxy-D-ribose 5-phosphate <=> D-Glyceraldehyde 3-phosphate + Acetaldehyde (R01066, EC 4.1.2.4). Catalysed by deoxyribose-phosphate aldolase: LBFF_1924.
* 2-Deoxy-D-ribose 5-phosphate <=> Deoxyribose. 2-Deoxy-D-ribose 5-phosphate + ADP <=> Deoxyribose + ATP (R02750, EC 2.7.1.15, 2.7.1.229). Catalysed by ribokinase: LBFF_1868, LBFF_1922, LBFF_1926.
* 3-Oxoacyl-[acyl-carrier protein] <=> (3R)-3-Hydroxyacyl-[acyl-carrier protein]. (3R)-3-Hydroxyacyl-[acyl-carrier protein] + NADP+ <=> 3-Oxoacyl-[acyl-carrier protein] + NADPH + H+ (R02767, EC 1.1.1.100). Catalysed by 3-oxoacyl-[acyl-carrier protein] reductase: LBFF_0333.
* (3R)-3-Hydroxyacyl-[acyl-carrier protein] <=> trans-2,3-Dehydroacyl-[acyl-carrier protein]. (3R)-3-Hydroxyacyl-[acyl-carrier protein] <=> trans-2,3-Dehydroacyl-[acyl-carrier protein] + H2O (R10208, EC 4.2.1.59). Catalysed by 3-hydroxyacyl-[acyl-carrier-protein] dehydratase: LBFF_0328, fabZ.
* UDP-N-acetylmuramoyl-L-alanine <=> UDP-N-acetylmuramoyl-L-alanyl-D-glutamate. ATP + UDP-N-acetylmuramoyl-L-alanine + D-Glutamate <=> ADP + Orthophosphate + UDP-N-acetylmuramoyl-L-alanyl-D-glutamate (R02783, EC 6.3.2.9). Catalysed by UDP-N-acetylmuramoylalanine--D-glutamate ligase: LBFF_0592.
* UDP-N-acetylmuramoyl-L-alanyl-gamma-D-glutamyl-L-lysine <=> UDPMurNAc(oyl-L-Ala-D-gamma-Glu-L-Lys-D-Ala-D-Ala). ATP + UDP-N-acetylmuramoyl-L-alanyl-gamma-D-glutamyl-L-lysine + D-Alanyl-D-alanine <=> ADP + Orthophosphate + UDPMurNAc(oyl-L-Ala-D-gamma-Glu-L-Lys-D-Ala-D-Ala) (R04573, EC 6.3.2.10). Catalysed by UDP-N-acetylmuramoyl-tripeptide--D-alanyl-D-alanine ligase: LBFF_0229.
* UDPMurNAc(oyl-L-Ala-D-gamma-Glu-L-Lys-D-Ala-D-Ala) <=> MurAc(oyl-L-Ala-D-gamma-Glu-L-Lys-D-Ala-D-Ala)-diphospho-undecaprenol. UDPMurNAc(oyl-L-Ala-D-gamma-Glu-L-Lys-D-Ala-D-Ala) + di-trans,poly-cis-Undecaprenyl phosphate <=> UMP + MurAc(oyl-L-Ala-D-gamma-Glu-L-Lys-D-Ala-D-Ala)-diphospho-undecaprenol (R05629, EC 2.7.8.13). Catalysed by phospho-N-acetylmuramoyl-pentapeptide-transferase: mraY.
* MurAc(oyl-L-Ala-D-gamma-Glu-L-Lys-D-Ala-D-Ala)-diphospho-undecaprenol <=> Undecaprenyl-diphospho-N-acetylmuramoyl-(N-acetylglucosamine)-L-alanyl-gamma-D-glutamyl-L-lysyl-D-alanyl-D-alanine. MurAc(oyl-L-Ala-D-gamma-Glu-L-Lys-D-Ala-D-Ala)-diphospho-undecaprenol + UDP-N-acetyl-alpha-D-glucosamine <=> Undecaprenyl-diphospho-N-acetylmuramoyl-(N-acetylglucosamine)-L-alanyl-gamma-D-glutamyl-L-lysyl-D-alanyl-D-alanine + UDP (R05662, EC 2.4.1.227). Catalysed by UDP-N-acetylglucosamine--N-acetylmuramyl-(pentapeptide) pyrophosphoryl-undecaprenol N-acetylglucosamine transferase: murG.
* Undecaprenyl-diphospho-N-acetylmuramoyl-(N-acetylglucosamine)-L-alanyl-gamma-D-glutamyl-L-lysyl-D-alanyl-D-alanine <=> Undecaprenyl-diphospho-N-acetylmuramoyl-(N-acetylglucosamine)-L-alanyl-D-isoglutaminyl-L-lysyl-D-alanyl-D-alanine. ATP + Undecaprenyl-diphospho-N-acetylmuramoyl-(N-acetylglucosamine)-L-alanyl-gamma-D-glutamyl-L-lysyl-D-alanyl-D-alanine + Ammonia <=> ADP + Orthophosphate + Undecaprenyl-diphospho-N-acetylmuramoyl-(N-acetylglucosamine)-L-alanyl-D-isoglutaminyl-L-lysyl-D-alanyl-D-alanine (R05030, EC 6.3.5.13). Catalysed by lipid II isoglutaminyl synthase (glutamine-hydrolysing): LBFF_0464; lipid II isoglutaminyl synthase (glutamine-hydrolysing): LBFF_0465.
* P1,P4-Bis(5'-xanthosyl) tetraphosphate <=> XTP. P1,P4-Bis(5'-xanthosyl) tetraphosphate + H2O <=> XTP + Xanthosine 5'-phosphate (R02805, EC 3.6.1.17). Catalysed by bis(5'-nucleosidyl)-tetraphosphatase: LBFF_1842.
* XTP <=> Xanthosine 5'-phosphate. XTP + H2O <=> Xanthosine 5'-phosphate + Diphosphate (R02720, EC 3.6.1.66). Catalysed by XTP/dITP diphosphohydrolase: LBFF_0548, LBFF_1451.
* Pantetheine <=> Pantetheine 4'-phosphate. ATP + Pantetheine <=> ADP + Pantetheine 4'-phosphate (R02971, EC 2.7.1.33). Catalysed by type I pantothenate kinase: LBFF_1823.
* 3-Mercaptolactate <=> Mercaptopyruvate. 3-Mercaptolactate + NAD+ <=> Mercaptopyruvate + NADH + H+ (R03104, EC 1.1.1.27). Catalysed by L-lactate dehydrogenase: LBFF_0372, LBFF_0611, LBFF_0845, LBFF_1566, LBFF_1732.
* UDP-N-acetylmuramoyl-L-alanine <=> UDP-N-acetylmuramate. ATP + UDP-N-acetylmuramate + L-Alanine <=> ADP + Orthophosphate + UDP-N-acetylmuramoyl-L-alanine (R03193, EC 6.3.2.8). Catalysed by UDP-N-acetylmuramate--alanine ligase: murC (LBFF_1434).
* O-Acetyl-L-homoserine <=> L-Cystathionine. O-Acetyl-L-homoserine + L-Cysteine <=> L-Cystathionine + Acetate (R03217, EC 2.5.1.48). Catalysed by cystathionine gamma-synthase: LBFF_0856.
* 2-Carboxy-2,5-dihydro-5-oxofuran-2-acetate <=> 2-Oxo-2,3-dihydrofuran-5-acetate. 2-Carboxy-2,5-dihydro-5-oxofuran-2-acetate <=> 2-Oxo-2,3-dihydrofuran-5-acetate + CO2 (R03470, EC 4.1.1.44). Catalysed by 4-carboxymuconolactone decarboxylase: LBFF_1258.
* Carbamate <=> Carbamoyl phosphate. ATP + Carbamate <=> ADP + Carbamoyl phosphate (R01395, EC 2.7.2.2, 6.3.5.5). Catalysed by carbamate kinase: arcC, LBFF_0319; carbamoyl-phosphate synthase large subunit: LBFF_0737, LBFF_1278, carB; carbamoyl-phosphate synthase small subunit: LBFF_0736, LBFF_1279, LBFF_1314.
* L-Selenocysteine <=> L-Alanine + Hydrogen selenide. L-Selenocysteine + Reduced acceptor <=> Hydrogen selenide + L-Alanine + Acceptor (R03599, EC 4.4.1.16). Catalysed by cysteine desulfurase / selenocysteine lyase: LBFF_1199.
* Phylloquinone <=> Phylloquinol. Phylloquinone + NADH + H+ <=> Phylloquinol + NAD+ (R03816, EC 1.6.5.2). Catalysed by NAD(P)H dehydrogenase (quinone): LBFF_1219, LBFF_1876.
* Glutaminyl-tRNA <=> L-Glutamyl-tRNA(Gln). Glutaminyl-tRNA + L-Glutamate + Orthophosphate + ADP <=> L-Glutamyl-tRNA(Gln) + L-Glutamine + ATP + H2O (R03905, EC 6.3.5.7). Catalysed by aspartyl-tRNA(Asn)/glutamyl-tRNA(Gln) amidotransferase subunit A: gatA (LBFF_1616); aspartyl-tRNA(Asn)/glutamyl-tRNA(Gln) amidotransferase subunit B: gatB (LBFF_1615); aspartyl-tRNA(Asn)/glutamyl-tRNA(Gln) amidotransferase subunit C: gatC (LBFF_1617).
* L-Glutamyl-tRNA(Gln) <=> L-Glutamate. ATP + L-Glutamate + tRNA(Gln) <=> AMP + Diphosphate + L-Glutamyl-tRNA(Gln) (R03651, EC 6.1.1.24). Catalysed by nondiscriminating glutamyl-tRNA synthetase: LBFF_0280.
* alpha-D-Galactosyl-(1->4)-beta-D-galactosyl-(1->4)-beta-D-glucosyl-(1<->1)-ceramide <=> Lactosylceramide. alpha-D-Galactosyl-(1->4)-beta-D-galactosyl-(1->4)-beta-D-glucosyl-(1<->1)-ceramide + H2O <=> D-Galactose + Lactosylceramide (R03618, EC 3.2.1.22). Catalysed by alpha-galactosidase: LBFF_1972, LBFF_1977.
* 4-Hydroxyphenylethanol <=> 4-Hydroxyphenylacetaldehyde. 4-Hydroxyphenylethanol + NAD+ <=> 4-Hydroxyphenylacetaldehyde + NADH + H+ (R04304, EC 1.1.1.90). Catalysed by aryl-alcohol dehydrogenase: adhC.
* L-Selenocysteine <=> L-Selenocystathionine. O-Phosphorylhomoserine + L-Selenocysteine <=> L-Selenocystathionine + Orthophosphate (R04944, EC 2.5.1.48). Catalysed by cystathionine gamma-synthase: LBFF_0856.
* L-Selenocystathionine <=> Selenohomocysteine. L-Selenocystathionine + H2O <=> Selenohomocysteine + Ammonia + Pyruvate (R04941, EC 4.4.1.13). Catalysed by cysteine-S-conjugate beta-lyase: LBFF_0855, LBFF_1066; cysteine-S-conjugate beta-lyase: LBFF_1008.
* L-Selenomethionine <=> Selenomethionyl-tRNA(Met). ATP + L-Selenomethionine + tRNA(Met) <=> AMP + Diphosphate + Selenomethionyl-tRNA(Met) (R04773, EC 6.1.1.10). Catalysed by methionyl-tRNA synthetase: LBFF_0201.
* L-Selenocysteine <=> L-Selenocystathionine. O-Succinyl-L-homoserine + L-Selenocysteine <=> L-Selenocystathionine + Succinate (R04946, EC 2.5.1.48). Catalysed by cystathionine gamma-synthase: LBFF_0856.
* trans-3-Chloroallyl aldehyde <=> trans-3-Chloro-2-propene-1-ol. trans-3-Chloro-2-propene-1-ol + NAD+ <=> trans-3-Chloroallyl aldehyde + NADH + H+ (R05233, EC 1.1.1.1). Catalysed by acetaldehyde dehydrogenase / alcohol dehydrogenase: LBFF_0296; alcohol dehydrogenase, propanol-preferring: LBFF_1684, LBFF_1744.
* cis-3-Chloroallyl aldehyde <=> cis-3-Chloro-2-propene-1-ol. cis-3-Chloro-2-propene-1-ol + NAD+ <=> cis-3-Chloroallyl aldehyde + NADH + H+ (R05234, EC 1.1.1.1). Catalysed by acetaldehyde dehydrogenase / alcohol dehydrogenase: LBFF_0296; alcohol dehydrogenase, propanol-preferring: LBFF_1684, LBFF_1744.
* (R)-Lipoate <=> Lipoyl-AMP. ATP + (R)-Lipoate <=> Diphosphate + Lipoyl-AMP (R07770, EC 6.3.1.20). Catalysed by lipoate---protein ligase: LBFF_0874, LBFF_1253, LBFF_1894.
* scyllo-Inositol <=> 2,4,6/3,5-Pentahydroxycyclohexanone. scyllo-Inositol + NADP+ <=> 2,4,6/3,5-Pentahydroxycyclohexanone + NADPH + H+ (R09954, EC 1.1.1.-). Catalysed by scyllo-inositol 2-dehydrogenase (NADP+): LBFF_1590.
* Propan-2-ol <=> Acetone. Acetone + NADPH + H+ <=> Propan-2-ol + NADP+ (R01550, EC 1.1.1.80). Catalysed by isopropanol dehydrogenase (NADP+): LBFF_1063, LBFF_1491.
* Propane-1,2-diol <=> Hydroxyacetone. Propane-1,2-diol + NAD+ <=> Hydroxyacetone + NADH + H+ (R10717, EC 1.1.1.6). Catalysed by glycerol dehydrogenase: LBFF_0662.
* (S)-2-Aminobutanoate <=> 2-Oxobutanoate. (S)-2-Aminobutanoate + 2-Oxoglutarate <=> 2-Oxobutanoate + L-Glutamate (R10991, EC 2.6.1.42). Catalysed by branched-chain amino acid aminotransferase: LBFF_0371, LBFF_0983.
* (S)-2-Aminobutanoate <=> gamma-L-Glutamyl-L-2-aminobutyrate. ATP + L-Glutamate + (S)-2-Aminobutanoate <=> ADP + Orthophosphate + gamma-L-Glutamyl-L-2-aminobutyrate (R10993, EC 6.3.2.2). Catalysed by glutamate---cysteine ligase: gshA, LBFF_1567.
* (R)-Lipoate <=> Enzyme N6-(lipoyl)lysine. ATP + (R)-Lipoate + [Lipoyl-carrier protein]-L-lysine <=> Protein N6-(lipoyl)lysine + AMP + Diphosphate (R11143, EC 6.3.1.20). Catalysed by lipoate---protein ligase: LBFF_0874, LBFF_1253, LBFF_1894.
* Isomaltose <=> D-Glucose. Isomaltose + H2O <=> alpha-D-Glucose + D-Glucose (R01718, EC 3.2.1.10). Catalysed by oligo-1,6-glucosidase: LBFF_0754.
* Acyl-[acyl-carrier protein] <=> Acyl phosphate. Acyl-[acyl-carrier protein] + Orthophosphate <=> Acyl phosphate + Acyl-carrier protein (R12240, EC 2.3.1.274). Catalysed by phosphate acyltransferase: LBFF_1352.
* (R)-Lipoate <=> Lipoylprotein. ATP + (R)-Lipoate + Glycine cleavage system H <=> Lipoylprotein + AMP + Diphosphate (R12433, EC 6.3.1.20). Catalysed by lipoate---protein ligase: LBFF_0874, LBFF_1253, LBFF_1894.
* Dihydrolipoate <=> Dihydrolipoyl-AMP. ATP + Dihydrolipoate <=> Dihydrolipoyl-AMP + Diphosphate (R12434). Catalysed by lipoate---protein ligase: LBFF_0874, LBFF_1253, LBFF_1894.
* Acyl-[acyl-carrier protein] + Malonyl-[acyl-carrier protein] <=> 3-Oxoacyl-[acyl-carrier protein] + CO2 + Acyl-carrier protein (R02768, EC 2.3.1.179). Catalysed by 3-oxoacyl-[acyl-carrier-protein] synthase II: LBFF_0334.

Other genes on the map:
* LBFF_0475: ATP synthase subunit a [K02108]
* LBFF_0477: ATP synthase subunit b [K02109]
* LBFF_0476: ATP synthase subunit c [K02110]
* LBFF_0479: ATP synthase subunit alpha [K02111; EC 7.1.2.2, 7.2.2.1]
* LBFF_0481: F1F0-ATPase beta subunit [K02112; EC 7.1.2.2, 7.2.2.1]
* LBFF_0478: ATP synthase subunit delta [K02113]
* LBFF_0482: H(+)-transporting ATPase F(1) epsilon subunit [K02114]
* LBFF_0480: ATP synthase gamma chain [K02115]
* LBFF_1543: Glycosyl transferase, group 1 [K02840; EC 2.4.1.-]
* LBFF_1191: NADH dehydrogenase [K03885; EC 1.6.5.9]
* LBFF_1294: Peptidoglycan glycosyltransferase [K05366; EC 2.4.99.28, 3.4.16.4]
* LBFF_0109: Serine family D-Ala-D-Ala carboxypeptidase [K07258; EC 3.4.16.4]
* LBFF_1754: D-alanyl-D-alanine carboxypeptidase [K07258; EC 3.4.16.4]
* LBFF_0590: Penicillin-binding protein 1 [K08724]
* LBFF_0362: Aminotransferase class I and II [K08969; EC 2.6.1.117]
* LBFF_1446: Penicillin-binding protein [K12555; EC 2.4.99.28, 3.4.16.4]
* LBFF_1396: Penicillin-binding protein transpeptidase [K21465]

Modules complete in this genome:
* Cysteine biosynthesis, serine => cysteine (M00021)
* Riboflavin biosynthesis, plants and bacteria, GTP => riboflavin/FMN/FAD (M00125)
* C10-C20 isoprenoid biosynthesis, bacteria (M00364)
* Ornithine biosynthesis, glutamate => ornithine (M00028)
* De novo purine biosynthesis, PRPP + glutamine => IMP (M00048)
* Adenine ribonucleotide biosynthesis, IMP => ADP,ATP (M00049)
* Guanine ribonucleotide biosynthesis, IMP => GDP,GTP (M00050)
* Pyrimidine ribonucleotide biosynthesis, UMP => UDP/UTP,CDP/CTP (M00052)
* Deoxyribonucleotide biosynthesis, ADP/GDP/CDP/UDP => dATP/dGTP/dCTP/dUTP (M00053)
* C1-unit interconversion, prokaryotes (M00140)
* Glycolysis, core module involving three-carbon compounds (M00002)
* Pentose phosphate pathway (Pentose phosphate cycle) (M00004)
* PRPP biosynthesis, ribose-5P => PRPP (M00005)
* Pentose phosphate pathway, oxidative phase, glucose-6P => ribulose-5P (M00006)
* Lysine biosynthesis, acetyl-DAP pathway, aspartate => lysine (M00525)
* Pentose phosphate pathway, non-oxidative phase, fructose-6P => ribose-5P (M00007)
* Proline biosynthesis, glutamate => proline (M00015)
* Threonine biosynthesis, aspartate => homoserine => threonine (M00018)
* Coenzyme A biosynthesis, pantothenate => CoA (M00120)
* UDP-Glc biosynthesis, Glc => UDP-Glc (M00549)
* Galactose degradation, Leloir pathway, galactose => alpha-D-glucose-1P (M00632)
* UDP-Gal biosynthesis, Gal => UDP-Gal (M00554)
* F-type ATPase, prokaryotes and chloroplasts (M00157)
* Phosphate acetyltransferase-acetate kinase pathway, acetyl-CoA => acetate (M00579)
* Leucine biosynthesis, 2-oxoisovalerate => 2-oxoisocaproate (M00432)
* Fatty acid biosynthesis, initiation (M00082)
* Fatty acid biosynthesis, elongation (M00083)
* Pyruvate oxidation, pyruvate => acetyl-CoA (M00307)
* Arginine biosynthesis, ornithine => arginine (M00844)
* Molybdenum cofactor biosynthesis, GTP => molybdenum cofactor (M00880)
* Pyrimidine deoxyribonucleotide biosynthesis, UDP => dTTP (M00938)
* UDP-GlcNAc biosynthesis, prokaryotes, Fru-6P => UDP-GlcNAc (M00909)
* Thiamine salvage pathway, HMP/HET => TMP (M00899)
* UDP-MurNAc biosynthesis, Fru-6P => UDP-MurNAc (M00995)
* UDP-Galf biosynthesis, UDP-Glc => UDP-Galf (M01004)

Related pathways:
* Glycolysis / Gluconeogenesis; Citrate cycle (TCA cycle); Pentose phosphate pathway; Pentose and glucuronate interconversions; Fructose and mannose metabolism; Galactose metabolism; Fatty acid biosynthesis; Fatty acid degradation; Ubiquinone and other terpenoid-quinone biosynthesis; Oxidative phosphorylation; Arginine biosynthesis; Purine metabolism; Pyrimidine metabolism; Alanine, aspartate and glutamate metabolism; Glycine, serine and threonine metabolism; Monobactam biosynthesis; Cysteine and methionine metabolism; Valine, leucine and isoleucine degradation; Valine, leucine and isoleucine biosynthesis; Lysine biosynthesis; Lysine degradation; Arginine and proline metabolism; Carbapenem biosynthesis; Histidine metabolism; Tyrosine metabolism; Phenylalanine metabolism; Benzoate degradation; Tryptophan metabolism; Phenylalanine, tyrosine and tryptophan biosynthesis; Novobiocin biosynthesis; Taurine and hypotaurine metabolism; Selenocompound metabolism; Cyanoamino acid metabolism; D-Amino acid metabolism; Glutathione metabolism; Starch and sucrose metabolism; Other glycan degradation; Amino sugar and nucleotide sugar metabolism; Streptomycin biosynthesis; O-Antigen nucleotide sugar biosynthesis; Peptidoglycan biosynthesis; Teichoic acid biosynthesis; Glycerolipid metabolism; Inositol phosphate metabolism; Glycerophospholipid metabolism; Sphingolipid metabolism; Pyruvate metabolism; Dioxin degradation; Xylene degradation; Chloroalkane and chloroalkene degradation; Naphthalene degradation; Glyoxylate and dicarboxylate metabolism; Propanoate metabolism; Butanoate metabolism; C5-Branched dibasic acid metabolism; One carbon pool by folate; Methane metabolism; Carbon fixation by Calvin cycle; Other carbon fixation pathways; Thiamine metabolism; Riboflavin metabolism; Vitamin B6 metabolism; Nicotinate and nicotinamide metabolism; Pantothenate and CoA biosynthesis; Biotin metabolism; Lipoic acid metabolism; Folate biosynthesis; Terpenoid backbone biosynthesis; Nitrogen metabolism; Sulfur metabolism
